inosine-5'-phosphate biosynthesis II in Arabidopsis thaliana
Subsystem of ARA (lmarmiesse/TIMViz), a genome-scale metabolic model of Arabidopsis thaliana. It holds 5 reactions and 8 genes.

1. AIRCARBOXY-RXN (AIRCARBOXY_RXN), EC 4.1.1.21
   5-amino-1-(5-phospho-D-ribosyl)imidazole + CO2 => 2 H+ + 5-amino-1-(5-phospho-D-ribosyl)imidazole-4-carboxylate  (cytosol)
   Genes: AT2G37690

2. SAICARSYN-RXN (SAICARSYN_RXN), EC 6.3.2.6
   5-amino-1-(5-phospho-D-ribosyl)imidazole-4-carboxylate + ATP + L-aspartate => H+ + ADP + 5'-phosphoribosyl-4-(N-succinocarboxamide)-5-aminoimidazole + pI  (cytosol)
   Genes: GQT-1240 or PUR7 [AT3G21110]

3. AICARSYN-RXN (AICARSYN_RXN), EC 4.3.2.2
   5'-phosphoribosyl-4-(N-succinocarboxamide)-5-aminoimidazole => fumarate + aminoimidazole carboxamide ribonucleotide  (cytosol)
   Genes: AT1G36280 or AT4G18440 or GQT-2290

4. AICARTRANSFORM-RXN (AICARTRANSFORM_RXN), EC 2.1.2.3
   aminoimidazole carboxamide ribonucleotide + 10-formyl-tetrahydrofolate => phosphoribosyl-formamido-carboxamide + tetrahydrofolate  (cytosol)
   Genes: AT2G35040 or GQT-2679

5. IMPCYCLOHYDROLASE-RXN (IMPCYCLOHYDROLASE_RXN), EC 3.5.4.10
   phosphoribosyl-formamido-carboxamide => IMP + H2O  (cytosol)
   Genes: AT2G35040 or GQT-2679

Genes: AT2G37690, AT2G35040, GQT-2679, GQT-1240, PUR7, AT1G36280, AT4G18440, GQT-2290